One subsystem of Model Exported from COBRA Toolbox (hardikdodia/Bioprocess_development_DFBA), a genome-scale metabolic model of an organism or community that the file does not name: 3 reactions and 3 genes.

1. Piperideine dehydrogenase, EC 1.5.1
   NAD+ + 2 H2O + Piperideine => H+ + NADH + 5-Aminopentanoate  (cytoplasm)
   Genes: ECD_02990

2. Glutarate-semialdehyde:NAD+ oxidoreductase, EC 1.2.1.20
   NAD+ + H2O + 5-Oxopentanoate <=> 2 H+ + NADH + Glutarate  (cytoplasm)
   Genes: ECD_02517

3. Glutaryl-CoA synthetase, EC 6.2.1.6
   ATP + CoA + Glutarate => ADP + Phosphate + Glutaryl-CoA mitochondria  (cytoplasm)
   Genes: ECD_00688

Subsystem: Lysine Metabolism